Carbon metabolism - Burkholderia thailandensis E264
KEGG pathway bte01200
Organism: Burkholderia thailandensis E264 (Prokaryotes > Bacteria > Betaproteobacteria > Burkholderia)
Derived from the reference map by orthology, which does not show that the pathway is active here.
Class: Pathway map

Carbon metabolism is the most basic aspect of life. This map presents an overall view of central carbon metabolism, where the number of carbons is shown for each compound denoted by a circle, excluding a cofactor (CoA, CoM, THF, or THMPT) that is replaced by an asterisk. The map contains carbon utilization pathways of glycolysis (map00010), pentose phosphate pathway (map00030), and citrate cycle (map00020), and six known carbon fixation pathways (map00710 and map00720) as well as some pathways of methane metabolism (map00680). The six carbon fixation pathways are: (1) reductive pentose phosphate cycle (Calvin cycle) in plants and cyanobacteria that perform oxygenic photosynthesis, (2) reductive citrate cycle in photosynthetic green sulfur bacteria and some chemolithoautotrophs, (3) 3-hydroxypropionate bi-cycle in photosynthetic green nonsulfur bacteria, two variants of 4-hydroxybutyrate pathways in Crenarchaeota called (4) hydroxypropionate-hydroxybutyrate cycle and (5) dicarboxylate-hydroxybutyrate cycle, and (6) reductive acetyl-CoA pathway in methanogenic bacteria.

## Pentose phosphate pathway (Pentose phosphate cycle) (module M00004, complete in this genome)
1) beta-D-Glucose 6-phosphate => D-Glucono-1,5-lactone 6-phosphate. beta-D-Glucose 6-phosphate + NADP+ <=> D-Glucono-1,5-lactone 6-phosphate + NADPH + H+ (R02736, EC 1.1.1.363, 1.1.1.49). Catalysed by glucose-6-phosphate 1-dehydrogenase: zwf (BTH_I1552). Alternatively: beta-D-Glucose 6-phosphate + NAD+ <=> D-Glucono-1,5-lactone 6-phosphate + NADH + H+ (R10907, EC 1.1.1.363). Catalysed by glucose-6-phosphate 1-dehydrogenase: zwf.
2) D-Glucono-1,5-lactone 6-phosphate => 6-Phospho-D-gluconate. D-Glucono-1,5-lactone 6-phosphate + H2O <=> 6-Phospho-D-gluconate (R02035, EC 3.1.1.31). Catalysed by 6-phosphogluconolactonase: pgl (BTH_I1551); 6-phosphogluconolactonase: BTH_I0975.
3) 6-Phospho-D-gluconate => D-Ribulose 5-phosphate. 6-Phospho-D-gluconate + NADP+ <=> D-Ribulose 5-phosphate + CO2 + NADPH + H+ (R01528, EC 1.1.1.44). Catalysed by 6-phosphogluconate dehydrogenase: gnd (BTH_II0631). Alternatively: 6-Phospho-D-gluconate + NAD+ <=> D-Ribulose 5-phosphate + CO2 + NADH + H+ (R10221, EC 1.1.1.343). Catalysed by 6-phosphogluconate dehydrogenase: gnd.
4) D-Ribulose 5-phosphate <=> D-Xylulose 5-phosphate (R01529, EC 5.1.3.1). Catalysed by ribulose-phosphate 3-epimerase: rpe (BTH_I2907).
5) From the product of step 3: D-Ribulose 5-phosphate <=> D-Ribose 5-phosphate. D-Ribose 5-phosphate <=> D-Ribulose 5-phosphate (R01056, EC 5.3.1.6). Catalysed by ribose 5-phosphate isomerase A: rpiA (BTH_I2516).
6) D-Ribose 5-phosphate + D-Xylulose 5-phosphate <=> Sedoheptulose 7-phosphate + D-Glyceraldehyde 3-phosphate. Sedoheptulose 7-phosphate + D-Glyceraldehyde 3-phosphate <=> D-Ribose 5-phosphate + D-Xylulose 5-phosphate (R01641, EC 2.2.1.1). Catalysed by transketolase: tkt (BTH_I1195), BTH_I1962, BTH_I1963.
7) Sedoheptulose 7-phosphate + D-Glyceraldehyde 3-phosphate <=> D-Erythrose 4-phosphate + D-Fructose 6-phosphate (R08575, EC 2.2.1.2). Catalysed by transaldolase: tal (BTH_I0962).
8) D-Erythrose 4-phosphate + D-Xylulose 5-phosphate <=> D-Fructose 6-phosphate + D-Glyceraldehyde 3-phosphate. D-Fructose 6-phosphate + D-Glyceraldehyde 3-phosphate <=> D-Erythrose 4-phosphate + D-Xylulose 5-phosphate (R01067, EC 2.2.1.1). Catalysed by transketolase: tkt, BTH_I1962, BTH_I1963.
9) D-Fructose 6-phosphate <=> alpha-D-Glucose 6-phosphate. alpha-D-Glucose 6-phosphate <=> D-Fructose 6-phosphate (R13199, EC 5.3.1.9). Catalysed by glucose-6-phosphate isomerase: BTH_I2132.
10) alpha-D-Glucose 6-phosphate <=> beta-D-Glucose 6-phosphate (R02739, EC 5.3.1.9). Catalysed by glucose-6-phosphate isomerase: BTH_I2132.

## Glycolysis (Embden-Meyerhof pathway), glucose => pyruvate (module M00001, complete in this genome)
1) alpha-D-Glucose => alpha-D-Glucose 6-phosphate. ATP + alpha-D-Glucose <=> ADP + alpha-D-Glucose 6-phosphate (R01786, EC 2.7.1.2). Catalysed by glucokinase: BTH_I1550.
2) alpha-D-Glucose 6-phosphate <=> D-Fructose 6-phosphate. Reaction R13199 (BTH_I2132), as in step 9 of module M00004.
3) D-Fructose 6-phosphate => D-Fructose 1,6-bisphosphate. ATP + D-Fructose 6-phosphate <=> ADP + D-Fructose 1,6-bisphosphate (R00756, EC 2.7.1.11). Catalysed by 6-phosphofructokinase 2: BTH_II0415.
4) D-Fructose 1,6-bisphosphate <=> Glycerone phosphate + D-Glyceraldehyde 3-phosphate (R01068, EC 4.1.2.13). Catalysed by fructose-bisphosphate aldolase, class II: fba (BTH_I0665).
5) Glycerone phosphate <=> D-Glyceraldehyde 3-phosphate. D-Glyceraldehyde 3-phosphate <=> Glycerone phosphate (R01015, EC 5.3.1.1). Catalysed by triosephosphate isomerase (TIM): tpiA (BTH_I1058).
6) D-Glyceraldehyde 3-phosphate <=> 3-Phospho-D-glyceroyl phosphate. D-Glyceraldehyde 3-phosphate + Orthophosphate + NAD+ <=> 3-Phospho-D-glyceroyl phosphate + NADH + H+ (R01061, EC 1.2.1.12). Catalysed by glyceraldehyde 3-phosphate dehydrogenase (phosphorylating): gap (BTH_I1196).
7) 3-Phospho-D-glyceroyl phosphate <=> 3-Phospho-D-glycerate. ATP + 3-Phospho-D-glycerate <=> ADP + 3-Phospho-D-glyceroyl phosphate (R01512, EC 2.7.2.3). Catalysed by phosphoglycerate kinase: pgk (BTH_I0663).
8) 3-Phospho-D-glycerate <=> 2-Phospho-D-glycerate. 2-Phospho-D-glycerate <=> 3-Phospho-D-glycerate (R01518, EC 5.4.2.11). Catalysed by 2,3-bisphosphoglycerate-dependent phosphoglycerate mutase: BTH_I0416; 2,3-bisphosphoglycerate-dependent phosphoglycerate mutase: BTH_I1243.
9) 2-Phospho-D-glycerate <=> Phosphoenolpyruvate. 2-Phospho-D-glycerate <=> Phosphoenolpyruvate + H2O (R00658, EC 4.2.1.11). Catalysed by enolase 1/2/3: eno (BTH_I1894).
10) Phosphoenolpyruvate => Pyruvate. ATP + Pyruvate <=> ADP + Phosphoenolpyruvate (R00200, EC 2.7.1.40). Catalysed by pyruvate kinase: pyk-1 (BTH_I0664), pyk-2 (BTH_II0202).

## Citrate cycle (TCA cycle, Krebs cycle) (module M00009, complete in this genome)
1) Acetyl-CoA + Oxaloacetate <=> Citrate. Citrate + CoA <=> Acetyl-CoA + H2O + Oxaloacetate (R00351, EC 2.3.3.1, 2.3.3.5). Catalysed by citrate synthase: BTH_I0753, gltA (BTH_II0665); 2-methylcitrate synthase: BTH_II2188.
2) Citrate => Isocitrate. Citrate <=> cis-Aconitate + H2O (R01325, EC 4.2.1.3). Catalysed by aconitate hydratase: acnA (BTH_II0654). Then: Isocitrate <=> cis-Aconitate + H2O (R01900, EC 4.2.1.3). Catalysed by aconitate hydratase: acnA. Alternatively: Citrate <=> Isocitrate (R01324, EC 4.2.1.3). Catalysed by aconitate hydratase: acnA.
3) Isocitrate => 2-Oxoglutarate. Isocitrate + NADP+ <=> Oxalosuccinate + NADPH + H+ (R01899, EC 1.1.1.42). Catalysed by isocitrate dehydrogenase: icd (BTH_I0759). Then: Oxalosuccinate <=> 2-Oxoglutarate + CO2 (R00268, EC 1.1.1.42). Catalysed by isocitrate dehydrogenase: icd. Alternatively: Isocitrate + NADP+ <=> 2-Oxoglutarate + CO2 + NADPH + H+ (R00267, EC 1.1.1.42). Catalysed by isocitrate dehydrogenase: icd.
4) 2-Oxoglutarate + Enzyme N6-(lipoyl)lysine => [Dihydrolipoyllysine-residue succinyltransferase] S-succinyldihydrolipoyllysine. 2-Oxoglutarate + Thiamin diphosphate <=> 3-Carboxy-1-hydroxypropyl-ThPP + CO2 (R00621, EC 1.2.4.2). Catalysed by 2-oxoglutarate dehydrogenase E1 component: sucA (BTH_I2556). Then: 3-Carboxy-1-hydroxypropyl-ThPP + Enzyme N6-(lipoyl)lysine <=> [Dihydrolipoyllysine-residue succinyltransferase] S-succinyldihydrolipoyllysine + Thiamin diphosphate (R03316, EC 1.2.4.2). Catalysed by 2-oxoglutarate dehydrogenase E1 component: sucA. Alternatively: 2-Oxoglutarate + Enzyme N6-(lipoyl)lysine <=> [Dihydrolipoyllysine-residue succinyltransferase] S-succinyldihydrolipoyllysine + CO2 (R01700, EC 1.2.4.2). Catalysed by 2-oxoglutarate dehydrogenase E1 component: sucA.
5) [Dihydrolipoyllysine-residue succinyltransferase] S-succinyldihydrolipoyllysine => Succinyl-CoA + Enzyme N6-(dihydrolipoyl)lysine. Succinyl-CoA + Enzyme N6-(dihydrolipoyl)lysine <=> CoA + [Dihydrolipoyllysine-residue succinyltransferase] S-succinyldihydrolipoyllysine (R02570, EC 2.3.1.61). Catalysed by 2-oxoglutarate dehydrogenase E2 component (dihydrolipoamide succinyltransferase): sucB (BTH_I2555).
6) Enzyme N6-(dihydrolipoyl)lysine => Enzyme N6-(lipoyl)lysine. Enzyme N6-(dihydrolipoyl)lysine + NAD+ <=> Enzyme N6-(lipoyl)lysine + NADH + H+ (R07618, EC 1.8.1.4). Catalysed by dihydrolipoyl dehydrogenase: BTH_I1866, lpdA-1 (BTH_I2554), lpdA-2 (BTH_II2301).
7) Succinyl-CoA <=> Succinate. ATP + Succinate + CoA <=> ADP + Orthophosphate + Succinyl-CoA (R00405, EC 6.2.1.5). Catalysed by succinyl-CoA synthetase alpha subunit: BTH_I0647; succinyl-CoA synthetase beta subunit: BTH_I0646. Alternatively: Succinyl-CoA + Acetate <=> Acetyl-CoA + Succinate (R10343, EC 2.8.3.18). Catalysed by succinyl-CoA:acetate CoA-transferase: BTH_II1903.
8) Succinate <=> Fumarate. Quinone + Succinate <=> Hydroquinone + Fumarate (R02164, EC 1.3.5.1). Catalysed by succinate dehydrogenase flavoprotein subunit: sdhA (BTH_II0662); succinate dehydrogenase iron-sulfur subunit: BTH_II0362, BTH_II0663; succinate dehydrogenase cytochrome b subunit: BTH_II0660; succinate dehydrogenase membrane anchor subunit: BTH_II0661.
9) Fumarate <=> (S)-Malate. (S)-Malate <=> Fumarate + H2O (R01082, EC 4.2.1.2). Catalysed by fumarate hydratase, class I: BTH_II2020; fumarate hydratase, class II: BTH_I1685.
10) (S)-Malate <=> Oxaloacetate. (S)-Malate + NAD+ <=> Oxaloacetate + NADH + H+ (R00342, EC 1.1.1.37). Catalysed by malate dehydrogenase: BTH_II0658, BTH_II1617.

## Methylcitrate cycle (module M00982, complete in this genome)
1) Oxaloacetate + Propanoyl-CoA <=> 2-Methylcitrate. 2-Methylcitrate + CoA <=> Propanoyl-CoA + Oxaloacetate + H2O (R00931, EC 2.3.3.5). Catalysed by 2-methylcitrate synthase: BTH_II2188.
2) 2-Methylcitrate => 2-Methyl-trans-aconitate. 2-Methylcitrate <=> 2-Methyl-trans-aconitate + H2O (R11263, EC 4.2.1.117). Catalysed by 2-methylcitrate dehydratase (2-methyl-trans-aconitate forming): acnD (BTH_II2187).
3) 2-Methyl-trans-aconitate <=> (Z)-But-2-ene-1,2,3-tricarboxylate (R11264, EC 5.3.3.-). Catalysed by 2-methylaconitate isomerase: prpF (BTH_II2186).
- Alternative to steps 2-3: 2-Methylcitrate => (Z)-But-2-ene-1,2,3-tricarboxylate. 2-Methylcitrate <=> (Z)-But-2-ene-1,2,3-tricarboxylate + H2O (R04424, EC 4.2.1.79). Catalysed by 2-methylcitrate dehydratase: prpD (BTH_II0655), BTH_II2237.
4) (Z)-But-2-ene-1,2,3-tricarboxylate <=> (2S,3R)-3-Hydroxybutane-1,2,3-tricarboxylate. (2S,3R)-3-Hydroxybutane-1,2,3-tricarboxylate <=> (Z)-But-2-ene-1,2,3-tricarboxylate + H2O (R04425, EC 4.2.1.99). Catalysed by aconitate hydratase A / 2-methylisocitrate dehydratase: acnA.
5) (2S,3R)-3-Hydroxybutane-1,2,3-tricarboxylate <=> Succinate. (2S,3R)-3-Hydroxybutane-1,2,3-tricarboxylate <=> Pyruvate + Succinate (R00409, EC 4.1.3.30). Catalysed by isocitrate/methylisocitrate lyase: aceA (BTH_I1998); methylisocitrate lyase: prpB (BTH_II2189).
6) Succinate <=> Fumarate. Reaction R02164 (sdhA, BTH_II0362, BTH_II0663, BTH_II0660, BTH_II0661), as in step 8 of module M00009.
7) Fumarate <=> (S)-Malate. Reaction R01082 (BTH_II2020, BTH_I1685), as in step 9 of module M00009.
8) (S)-Malate <=> Oxaloacetate. Reaction R00342 (BTH_II0658, BTH_II1617), as in step 10 of module M00009.

## Glyoxylate cycle (module M00012, complete in this genome)
1) Acetyl-CoA + Oxaloacetate <=> Citrate. Reaction R00351 (BTH_I0753, gltA, BTH_II2188), as in step 1 of module M00009.
2) Citrate => cis-Aconitate. Reaction R01325 (acnA), as in step 2 of module M00009.
3) cis-Aconitate => Isocitrate. Reaction R01900 (acnA), as in step 2 of module M00009.
4) Isocitrate => Glyoxylate. Isocitrate <=> Succinate + Glyoxylate (R00479, EC 4.1.3.1). Catalysed by isocitrate/methylisocitrate lyase: aceA.
5) Acetyl-CoA + Glyoxylate <=> (S)-Malate. (S)-Malate + CoA <=> Acetyl-CoA + H2O + Glyoxylate (R00472, EC 2.3.3.9). Catalysed by malate synthase: aceB (BTH_I1994), glcB (BTH_II2061).
6) (S)-Malate <=> Oxaloacetate. Reaction R00342 (BTH_II0658, BTH_II1617), as in step 10 of module M00009.

## Entner-Doudoroff pathway, glucose-6P => glyceraldehyde-3P + pyruvate (module M00008, complete in this genome)
1) beta-D-Glucose 6-phosphate => D-Glucono-1,5-lactone 6-phosphate. Reaction R02736 (zwf), as in step 1 of module M00004.
2) D-Glucono-1,5-lactone 6-phosphate => 6-Phospho-D-gluconate. Reaction R02035 (pgl, BTH_I0975), as in step 2 of module M00004.
3) 6-Phospho-D-gluconate => 2-Dehydro-3-deoxy-6-phospho-D-gluconate. 6-Phospho-D-gluconate <=> 2-Dehydro-3-deoxy-6-phospho-D-gluconate + H2O (R02036, EC 4.2.1.12). Catalysed by phosphogluconate dehydratase: edd (BTH_I1217).
4) 2-Dehydro-3-deoxy-6-phospho-D-gluconate <=> D-Glyceraldehyde 3-phosphate + Pyruvate (R05605, EC 4.1.2.14). Catalysed by 2-dehydro-3-deoxyphosphogluconate aldolase / (4S)-4-hydroxy-2-oxoglutarate aldolase: BTH_I1218.

## Glycine cleavage system (module M00621, complete in this genome)
1) Glycine + Lipoylprotein <=> [Protein]-S8-aminomethyldihydrolipoyllysine + CO2 (R03425, EC 1.4.4.2). Catalysed by glycine cleavage system P protein (glycine dehydrogenase): gcvP (BTH_I3253).
2) [Protein]-S8-aminomethyldihydrolipoyllysine + Tetrahydrofolate <=> Dihydrolipoylprotein + 5,10-Methylenetetrahydrofolate + Ammonia (R04125, EC 2.1.2.10). Catalysed by glycine cleavage system T protein (aminomethyltransferase): BTH_I3255.
3) Dihydrolipoylprotein => Lipoylprotein. Dihydrolipoylprotein + NAD+ <=> Lipoylprotein + NADH + H+ (R03815, EC 1.8.1.4). Catalysed by dihydrolipoyl dehydrogenase: BTH_I1866, lpdA-1, lpdA-2.
4) From the substrate of step 2: Glycine + Tetrahydrofolate => Ammonia + 5,10-Methylenetetrahydrofolate. Glycine + Tetrahydrofolate + NAD+ <=> 5,10-Methylenetetrahydrofolate + Ammonia + CO2 + NADH + H+ (R01221, EC 1.4.1.27). Catalysed by glycine cleavage system P protein (glycine dehydrogenase): gcvP; dihydrolipoyl dehydrogenase: BTH_I1866, lpdA-1, lpdA-2; glycine cleavage system T protein (aminomethyltransferase): BTH_I3255; glycine cleavage system H protein: gcvH (BTH_I3254).

## Serine biosynthesis, glycerate-3P => serine (module M00020, complete in this genome)
1) 3-Phospho-D-glycerate => 3-Phosphonooxypyruvate. 3-Phospho-D-glycerate + NAD+ <=> 3-Phosphonooxypyruvate + NADH + H+ (R01513, EC 1.1.1.95). Catalysed by D-3-phosphoglycerate dehydrogenase / 2-oxoglutarate reductase: BTH_I0123, serA (BTH_I2885), BTH_II0982.
2) 3-Phosphonooxypyruvate => O-Phospho-L-serine. O-Phospho-L-serine + 2-Oxoglutarate <=> 3-Phosphonooxypyruvate + L-Glutamate (R04173, EC 2.6.1.52). Catalysed by phosphoserine aminotransferase: serC (BTH_I1634), BTH_I1966.
3) O-Phospho-L-serine => L-Serine. O-Phospho-L-serine + H2O <=> L-Serine + Orthophosphate (R00582, EC 3.1.3.3). Catalysed by phosphoserine phosphatase: BTH_I2264, BTH_II0148.

## Phosphate acetyltransferase-acetate kinase pathway, acetyl-CoA => acetate (module M00579, complete in this genome)
1) Acetyl-CoA <=> Acetyl phosphate. Acetyl-CoA + Orthophosphate <=> CoA + Acetyl phosphate (R00230, EC 2.3.1.8). Catalysed by phosphate acetyltransferase: BTH_II0417.
2) Acetyl phosphate <=> Acetate. ATP + Acetate <=> ADP + Acetyl phosphate (R00315, EC 2.7.2.1). Catalysed by acetate kinase: ackA (BTH_II0416).

## Reductive pentose phosphate cycle (Calvin cycle) (module M00165, partly present)
1) CO2 + D-Ribulose 1,5-bisphosphate => 3-Phospho-D-glycerate. Reaction R00024. No gene is listed for this step.
2) 3-Phospho-D-glycerate <=> 3-Phospho-D-glyceroyl phosphate. Reaction R01512 (pgk), as in step 7 of module M00001.
3) 3-Phospho-D-glyceroyl phosphate <=> D-Glyceraldehyde 3-phosphate. Reaction R01061 (gap), as in step 6 of module M00001.
4) D-Glyceraldehyde 3-phosphate <=> Glycerone phosphate. Reaction R01015 (tpiA), as in step 5 of module M00001.
5) D-Glyceraldehyde 3-phosphate + Glycerone phosphate <=> D-Fructose 1,6-bisphosphate. Reaction R01068 (fba), as in step 4 of module M00001.
6) D-Fructose 1,6-bisphosphate => D-Fructose 6-phosphate. D-Fructose 1,6-bisphosphate + H2O <=> D-Fructose 6-phosphate + Orthophosphate (R00762, EC 3.1.3.11). Catalysed by fructose-1,6-bisphosphatase I: cbbF (BTH_I1604).
7) D-Fructose 6-phosphate + D-Glyceraldehyde 3-phosphate <=> D-Erythrose 4-phosphate + D-Xylulose 5-phosphate. Reaction R01067 (tkt, BTH_I1962, BTH_I1963), as in step 8 of module M00004.
8) D-Erythrose 4-phosphate + Glycerone phosphate => Sedoheptulose 1,7-bisphosphate. Sedoheptulose 1,7-bisphosphate <=> Glycerone phosphate + D-Erythrose 4-phosphate (R01829, EC 4.1.2.13). Catalysed by fructose-bisphosphate aldolase, class II: fba.
9) From the product of step 7: D-Erythrose 4-phosphate + D-Fructose 6-phosphate <=> Sedoheptulose 7-phosphate + D-Glyceraldehyde 3-phosphate. Reaction R08575 (tal), as in step 7 of module M00004.
10) From the product of step 8: Sedoheptulose 1,7-bisphosphate => Sedoheptulose 7-phosphate. Reaction R01845. No gene is listed for this step.
11) Sedoheptulose 7-phosphate + D-Glyceraldehyde 3-phosphate <=> D-Ribose 5-phosphate + D-Xylulose 5-phosphate. Reaction R01641 (tkt, BTH_I1962, BTH_I1963), as in step 6 of module M00004.
12) D-Ribose 5-phosphate <=> D-Ribulose 5-phosphate. Reaction R01056 (rpiA), as in step 5 of module M00004.
13) From the product of step 11: D-Xylulose 5-phosphate <=> D-Ribulose 5-phosphate. Reaction R01529 (rpe), as in step 4 of module M00004.
14) D-Ribulose 5-phosphate => D-Ribulose 1,5-bisphosphate. Reaction R01523. No gene is listed for this step.

## C4-dicarboxylic acid cycle, NADP - malic enzyme type (module M00172, partly present)
1) Phosphoenolpyruvate => Oxaloacetate. Orthophosphate + Oxaloacetate <=> H2O + Phosphoenolpyruvate + CO2 (R00345, EC 4.1.1.31). Catalysed by phosphoenolpyruvate carboxylase: ppc (BTH_I0871).
2) Oxaloacetate <=> (S)-Malate. Reaction R00343. No gene is listed for this step.
3) (S)-Malate <=> Pyruvate + CO2. (S)-Malate + NADP+ <=> Pyruvate + CO2 + NADPH + H+ (R00216, EC 1.1.1.40). Catalysed by malate dehydrogenase (oxaloacetate-decarboxylating)(NADP+): BTH_I1189, BTH_I3110.
4) Pyruvate => Phosphoenolpyruvate. Reaction R00206. No gene is listed for this step.

## Further reactions
- Acetyl-CoA => Malonyl-CoA. ATP + Acetyl-CoA + HCO3- <=> ADP + Orthophosphate + Malonyl-CoA (R00742, EC 6.4.1.2). Catalysed by acetyl-CoA carboxylase, biotin carboxylase subunit: accC (BTH_I1162); acetyl-CoA carboxylase carboxyl transferase subunit alpha: accA-1 (BTH_I1943), accA-2 (BTH_II1679); acetyl-CoA carboxylase carboxyl transferase subunit beta: accD (BTH_II0682); acetyl-CoA carboxylase biotin carboxyl carrier protein: accB (BTH_I1163).
- 3-Hydroxypropionyl-CoA => Propenoyl-CoA. 3-Hydroxypropionyl-CoA <=> Propenoyl-CoA + H2O (R03045, EC 4.2.1.17). Catalysed by 3-hydroxyacyl-CoA dehydrogenase / enoyl-CoA hydratase / 3-hydroxybutyryl-CoA epimerase: BTH_I0062.
- Crotonoyl-CoA <=> (S)-3-Hydroxybutanoyl-CoA. (S)-3-Hydroxybutanoyl-CoA <=> Crotonoyl-CoA + H2O (R03026, EC 4.2.1.17). Catalysed by 3-hydroxyacyl-CoA dehydrogenase / enoyl-CoA hydratase / 3-hydroxybutyryl-CoA epimerase: BTH_I0062.
- (S)-3-Hydroxybutanoyl-CoA <=> Acetoacetyl-CoA. (S)-3-Hydroxybutanoyl-CoA + NAD+ <=> Acetoacetyl-CoA + NADH + H+ (R01975, EC 1.1.1.35). Catalysed by 3-hydroxyacyl-CoA dehydrogenase / enoyl-CoA hydratase / 3-hydroxybutyryl-CoA epimerase: BTH_I0062; 3-hydroxyacyl-CoA dehydrogenase: BTH_I0393, BTH_I0565, BTH_I2142.
- Acetoacetyl-CoA <=> Acetyl-CoA. 2 Acetyl-CoA <=> CoA + Acetoacetyl-CoA (R00238, EC 2.3.1.16, 2.3.1.9). Catalysed by acetyl-CoA C-acetyltransferase: BTH_I0061, BTH_I0344, BTH_I2144, BTH_I2256, BTH_I2261.
- Pyruvate => Phosphoenolpyruvate. ATP + Pyruvate + H2O <=> AMP + Phosphoenolpyruvate + Orthophosphate (R00199, EC 2.7.9.2). Catalysed by pyruvate, water dikinase: ppsA (BTH_I2046).
- Acetoacetyl-CoA <=> (R)-3-Hydroxybutanoyl-CoA. (R)-3-Hydroxybutanoyl-CoA + NADP+ <=> Acetoacetyl-CoA + NADPH + H+ (R01977, EC 1.1.1.36). Catalysed by acetoacetyl-CoA reductase: BTH_I2257, BTH_II0461.
- Hydrogen peroxide => Oxygen. 2 Hydrogen peroxide <=> Oxygen + 2 H2O (R00009, EC 1.11.1.6). Catalysed by catalase: BTH_I0072.
- Glycine => L-Serine. 5,10-Methylenetetrahydrofolate + Glycine + H2O <=> Tetrahydrofolate + L-Serine (R00945, EC 2.1.2.1). Catalysed by glycine hydroxymethyltransferase: BTH_I1379, glyA (BTH_II1868).
- Acetate => Acetyl-CoA. ATP + Acetate + CoA <=> AMP + Diphosphate + Acetyl-CoA (R00235, EC 6.2.1.1). Catalysed by acetyl-CoA synthetase: BTH_I2753, BTH_II0927, BTH_II1802, acsA (BTH_II2017).
- 10-Formyltetrahydrofolate => 5,10-Methenyltetrahydrofolate. 5,10-Methenyltetrahydrofolate + H2O <=> 10-Formyltetrahydrofolate + H+ (R01655, EC 3.5.4.9). Catalysed by methylenetetrahydrofolate dehydrogenase (NADP+) / methenyltetrahydrofolate cyclohydrolase: BTH_I1861.
- 5,10-Methenyltetrahydrofolate => 5,10-Methylenetetrahydrofolate. 5,10-Methylenetetrahydrofolate + NADP+ <=> 5,10-Methenyltetrahydrofolate + NADPH (R01220, EC 1.5.1.5). Catalysed by methylenetetrahydrofolate dehydrogenase (NADP+) / methenyltetrahydrofolate cyclohydrolase: BTH_I1861.
- 5,10-Methylenetetrahydrofolate => 5-Methyltetrahydrofolate. 5-Methyltetrahydrofolate + NAD+ <=> 5,10-Methylenetetrahydrofolate + NADH + H+ (R07168, EC 1.5.1.54). Catalysed by methylenetetrahydrofolate reductase (NADH): metF (BTH_I3163).
- 3-Oxopropanoate => Acetyl-CoA. 3-Oxopropanoate + CoA + NAD+ <=> Acetyl-CoA + CO2 + NADH + H+ (R00705, EC 1.2.1.18, 1.2.1.27). Catalysed by malonate-semialdehyde dehydrogenase (acetylating) / methylmalonate-semialdehyde dehydrogenase: mmsA-1 (BTH_I3333), mmsA-2 (BTH_II1657), mmsA-3 (BTH_II1801).
- 3-Oxopropanoate => Acetyl-CoA. 3-Oxopropanoate + CoA + NADP+ <=> Acetyl-CoA + CO2 + NADPH + H+ (R00706, EC 1.2.1.18). Catalysed by malonate-semialdehyde dehydrogenase (acetylating) / methylmalonate-semialdehyde dehydrogenase: mmsA-1, mmsA-2, mmsA-3.
- 2-Dehydro-3-deoxy-D-gluconate => 2-Dehydro-3-deoxy-6-phospho-D-gluconate. ATP + 2-Dehydro-3-deoxy-D-gluconate <=> ADP + 2-Dehydro-3-deoxy-6-phospho-D-gluconate (R01541, EC 2.7.1.45). Catalysed by 2-dehydro-3-deoxygluconokinase: BTH_I2260, BTH_I2296.
- Glycerone => Glycerone phosphate. ATP + Glycerone <=> ADP + Glycerone phosphate (R01011, EC 2.7.1.29). Catalysed by triose/dihydroxyacetone kinase / FAD-AMP lyase (cyclizing): BTH_I2329.
- L-Serine => O-Acetyl-L-serine. L-Serine + Acetyl-CoA <=> O-Acetyl-L-serine + CoA (R00586, EC 2.3.1.30). Catalysed by serine O-acetyltransferase: BTH_I1936, BTH_II0041.
- D-Ribose 5-phosphate <=> 5-Phospho-alpha-D-ribose 1-diphosphate. ATP + D-Ribose 5-phosphate <=> AMP + 5-Phospho-alpha-D-ribose 1-diphosphate (R01049, EC 2.7.6.1). Catalysed by ribose-phosphate pyrophosphokinase: BTH_I0474, BTH_II0918.
- 2-Oxoglutarate <=> L-Glutamate. L-Glutamate + NADP+ + H2O <=> 2-Oxoglutarate + Ammonia + NADPH + H+ (R00248, EC 1.4.1.3). Catalysed by glutamate dehydrogenase (NAD(P)+): BTH_I1224.
- Pyruvate => Acetyl-CoA. Pyruvate + CoA + NAD+ <=> Acetyl-CoA + CO2 + NADH + H+ (R00209, EC 1.2.1.104). Catalysed by pyruvate dehydrogenase E1 component subunit alpha: BTH_II0928; pyruvate dehydrogenase E1 component subunit beta: BTH_II0929; pyruvate dehydrogenase E1 component: BTH_I1864, BTH_II0670; dihydrolipoyl dehydrogenase: BTH_I1866, lpdA-1, lpdA-2; pyruvate dehydrogenase E2 component (dihydrolipoyllysine-residue acetyltransferase): aceF (BTH_I1865), BTH_II0930.
- Succinate semialdehyde <=> 4-Hydroxybutanoic acid. 4-Hydroxybutanoic acid + NAD+ <=> Succinate semialdehyde + NADH + H+ (R01644, EC 1.1.1.61). Catalysed by 4-hydroxybutyrate dehydrogenase: BTH_I2655.
- Crotonoyl-CoA => Butanoyl-CoA. Butanoyl-CoA + NAD+ <=> Crotonoyl-CoA + NADH + H+ (R01171, EC 1.3.1.44). Catalysed by enoyl-[acyl-carrier protein] reductase / trans-2-enoyl-CoA reductase (NAD+): BTH_I2672.
- (S)-3-Hydroxybutanoyl-CoA <=> Acetoacetyl-CoA. (S)-3-Hydroxybutanoyl-CoA + NADP+ <=> Acetoacetyl-CoA + NADPH + H+ (R01976, EC 1.1.1.157). Catalysed by 3-hydroxybutyryl-CoA dehydrogenase: BTH_II0337.
- 2-Oxoglutarate => Succinyl-CoA. 2-Oxoglutarate + CoA + NAD+ <=> Succinyl-CoA + CO2 + NADH + H+ (R08549, EC 1.2.1.105). Catalysed by 2-oxoglutarate dehydrogenase E1 component: sucA; dihydrolipoyl dehydrogenase: BTH_I1866, lpdA-1, lpdA-2; 2-oxoglutarate dehydrogenase E2 component (dihydrolipoamide succinyltransferase): sucB.
- alpha-D-Glucose 6-phosphate <=> beta-D-Fructose 6-phosphate (R02740, EC 5.3.1.9). Catalysed by glucose-6-phosphate isomerase: BTH_I2132.
- L-Serine => Ammonia + Pyruvate. L-Serine <=> Pyruvate + Ammonia (R00220, EC 4.3.1.17, 4.3.1.19). Catalysed by L-serine dehydratase: sdaA-1 (BTH_I3251), sdaA-2 (BTH_II0995); threonine dehydratase: ilvA-1 (BTH_I0549), BTH_I2085, ilvA-2 (BTH_II1144).
- Ammonia => Carbamoyl phosphate. ATP + Ammonia + HCO3- <=> ADP + Carbamoyl phosphate + H2O (R00150, EC 2.7.2.2). Catalysed by carbamate kinase: arcC (BTH_I2386).
- Formate => CO2. Formate + NAD+ <=> H+ + CO2 + NADH (R00519, EC 1.17.1.9). Catalysed by formate dehydrogenase major subunit: BTH_I1622, BTH_II0707; formate dehydrogenase iron-sulfur subunit: BTH_I1623, fdxH (BTH_II0708); formate dehydrogenase subunit delta: BTH_I1621; formate dehydrogenase subunit gamma: BTH_I1624, BTH_II0709.
- D-Gluconic acid => 6-Phospho-D-gluconate. ATP + D-Gluconic acid <=> ADP + 6-Phospho-D-gluconate (R01737, EC 2.7.1.12). Catalysed by gluconokinase: BTH_I1220, BTH_II0352.
- Formaldehyde => Formate. S-Formylglutathione + H2O <=> Formate + Glutathione (R00527, EC 3.1.2.12). Catalysed by S-formylglutathione hydrolase: BTH_I0687.
- Formaldehyde => Formate. Formaldehyde + NAD+ + H2O <=> Formate + NADH + H+ (R00604, EC 1.2.1.46). Catalysed by glutathione-independent formaldehyde dehydrogenase: BTH_II1870.
- Formaldehyde => Formate. S-(Hydroxymethyl)glutathione + NAD+ <=> S-Formylglutathione + NADH + H+ (R06983, EC 1.1.1.284). Catalysed by S-(hydroxymethyl)glutathione dehydrogenase / alcohol dehydrogenase: BTH_I0686.

## Modules complete in this genome
- Serine biosynthesis, glycerate-3P => serine (M00020)
- Citrate cycle, first carbon oxidation, oxaloacetate => 2-oxoglutarate (M00010)
- Citrate cycle, second carbon oxidation, 2-oxoglutarate => oxaloacetate (M00011)
- Glyoxylate cycle (M00012)
- Glycolysis, core module involving three-carbon compounds (M00002)
- Pentose phosphate pathway (Pentose phosphate cycle) (M00004)
- PRPP biosynthesis, ribose-5P => PRPP (M00005)
- Pentose phosphate pathway, oxidative phase, glucose-6P => ribulose-5P (M00006)
- Glycolysis (Embden-Meyerhof pathway), glucose => pyruvate (M00001)
- Pentose phosphate pathway, non-oxidative phase, fructose-6P => ribose-5P (M00007)
- Entner-Doudoroff pathway, glucose-6P => glyceraldehyde-3P + pyruvate (M00008)
- Citrate cycle (TCA cycle, Krebs cycle) (M00009)
- Glycine cleavage system (M00621)
- Phosphate acetyltransferase-acetate kinase pathway, acetyl-CoA => acetate (M00579)
- CAM (Crassulacean acid metabolism), dark (M00168)
- Pyruvate oxidation, pyruvate => acetyl-CoA (M00307)
- Methylcitrate cycle (M00982)
